Gut microbiome atlas model msp_0230: Nitrotoluene degradation
Organism: Alistipes inops == Tidjanibacter massiliensis (metagenomic species pangenome msp_0230)
3 reactions.
The model file names no subsystems; reactions are grouped by the subsystem or pathway that their identifiers have in BiGG, VMH, KEGG or MetaCyc, so a group may be only a fragment of its pathway.

1. rxn07804, EC 1.-.-.-
   2 NADPH + 2 H+ + Trinitrotoluene => H2O + 2 NADP + 4-Hydroxylamino-2,6-dinitrotoluene  (cytosol)

2. rxn07807, EC 1.-.-.-
   2 NADH + 2 H+ + Trinitrotoluene => H2O + 2 NAD + 4-Hydroxylamino-2,6-dinitrotoluene  (cytosol)

3. rxn07832, EC 1.-.-.-
   2 NADH + 2 H+ + Trinitrotoluene <=> H2O + 2 NAD + 2-Hydroxylamino-4,6-dinitrotoluene  (cytosol)